glucosinolate biosynthesis from dihomomethionine in an organism or community that the file does not name
Subsystem of LPlantarum (Anna-cell/mimeco), a genome-scale metabolic model of an organism or community that the file does not name. It holds 7 reactions and 3 genes.

reaction | equation | compartment | EC | gene rule | PMID
L-Cysteine hydrogen-sulfide-lyase (deaminating; pyruvate-forming) | H2O + L-Cysteine => H+ + Pyruvate + NH3 + H2S | cytosol | 4.4.1.1, 4.2.1.15 | WP_003643702.1 or WP_013355804.1 or WP_022638783.1 | -
L-Cystine L-Cysteine-lyase (deaminating) | H2O + L-Cystine <=> Pyruvate + NH3 + Thiocysteine | cytosol | 4.4.1.1, 4.2.1.15 | WP_003643702.1 or WP_013355804.1 or WP_022638783.1 | -
Cystathionine L-homocysteine-lyase (deaminating) | H2O + Cystathionine => Pyruvate + NH3 + Homocysteine | cytosol | 4.4.1.13, 4.4.1.6, 4.4.1.8 | WP_003643702.1 or WP_013355804.1 or WP_022638783.1 | -
Selenocystathionine L-homocysteine-lyase (deaminating) | H2O + Selenocystathionine => Pyruvate + NH3 + Selenohomocysteine | cytosol | 4.4.1.13, 4.4.1.6, 4.4.1.8 | WP_003643702.1 or WP_013355804.1 or WP_022638783.1 | -
S-Alkyl-L-cysteine alkylthiol-lyase (deaminating) | H2O + H+ + S-Alkyl-L-cysteine => Pyruvate + NH3 + Alkyl thiol | cytosol | 4.4.1.13, 4.4.1.6, 4.4.1.8 | WP_003643702.1 or WP_013355804.1 or WP_022638783.1 | -
RS-CH2-CH(NH3+)COO- thiol-lyase (deaminating) | H2O + H+ + S-Aryl-L-cysteine => Pyruvate + NH3 + RSH | cytosol | 4.4.1.13, 4.4.1.6, 4.4.1.8 | WP_003643702.1 or WP_013355804.1 or WP_022638783.1 | -
L-cystathionine L-homocysteine-lyase (deaminating; pyruvate-forming) | H2O + (2R)-2-azaniumyl-4-{[(2R)-2-azaniumyl-2-carboxylatoethyl]sulfanyl}butanoate => Pyruvate + NH3 + Homocysteine | cytosol | 4.4.1.13, 4.4.1.6, 4.4.1.8 | WP_003643702.1 or WP_013355804.1 or WP_022638783.1 | -

Genes: WP_003643702.1, WP_013355804.1, WP_022638783.1